Citrobacter koseri ATCC BAA-895 (cgj-tang/MAMBO_MCMC_run), a genome-scale metabolic model of Citrobacter koseri: subsystems with one or two reactions
The model file names no subsystems; reactions are grouped by the subsystem or pathway that their identifiers have in BiGG, VMH, KEGG or MetaCyc, so a group may be only a fragment of its pathway.

Propanoate metabolism
1. S Propane 1 2 diol dehydratase, EC 4.2.1.28
   (S)-propane-1,2-diol → H2O + Propanal  (cytosol)
   Genes: 6666666.58943.peg.698 or 6666666.58943.peg.700 or 6666666.58943.peg.699
2. Acetoacetyl-CoA:acetate CoA-transferase, EC 6.2.1.16
   acetoacetate + ATP + CoA → Acetoacetyl-CoA + AMP + Diphosphate  (cytosol)
   Genes: 6666666.58943.peg.1020 or 6666666.58943.peg.760

Aminobenzoate degradation
1. 4-Nitrophenyl phosphate phosphohydrolase, EC 3.1.3.1, 3.1.3.2, 3.1.3.41
   4-nitrophenyl phosphate(2-) + H2O → H+ + phosphate + 4-Hydroxynitrobenzene, p-Nitrophenol  (cytosol)
   Genes: 6666666.58943.peg.2403

Purine catabolism
1. 5aizc decarboxylase, EC 4.1.1.21
   5-amino-1-(5-phospho-D-ribosyl)imidazole-4-carboxylate + H+ → 5-amino-1-(5-phospho-D-ribosyl)imidazole + CO2  (cytosol)
   Genes: 6666666.58943.peg.2262 or 6666666.58943.peg.2261

Energy Production and Conversion
1. Salicin 6 phosphate glucohydrolase, EC 3.2.1.86
   H2O + Salicin 6-phosphate → 2-(Hydroxymethyl)phenol + beta-D-glucose 6-phosphate  (cytosol)
   Genes: 6666666.58943.peg.3670 or 6666666.58943.peg.251 or 6666666.58943.peg.3513
2. pyruvatethiamin diphosphate acetaldehydetransferase, EC 2.2.1.6
   H+ + pyruvate + Thiamine diphosphate → CO2 + Hydroxy ethyl Thiamin diphosphate  (cytosol)
   Genes: (6666666.58943.peg.11 and 6666666.58943.peg.12) or (6666666.58943.peg.2849 and 6666666.58943.peg.2850) or (290338.8.peg.90 and 6666666.58943.peg.92)

Murein Recycling
1. N-acetylglucosamine kinase, EC 2.7.1.59
   N-acetyl-D-glucosamine + ATP → N-acetyl-D-glucosamine 6-phosphate(2-) + ADP + H+  (cytosol)

Fatty Acid Degradation
1. acyl-CoA dehydrogenase (butanoyl-CoA), EC 1.3.8.1
   crotonoyl-CoA(4-) + H+ + NADH ⇌ Butanoyl-CoA + NAD+  (cytosol)
   Genes: 6666666.58943.peg.2562 or 6666666.58943.peg.758
2. fatty-acid--CoA ligase (tetradecanoate), EC 6.2.1.3
   ATP + CoA + tetradecanoate (n-C14:0) ⇌ AMP + Diphosphate + Tetradecanoyl-CoA (n-C14:0CoA)  (cytosol)
   Genes: 6666666.58943.peg.1020 or 6666666.58943.peg.760

Lipids
1. (S)-2-methylbutanoyl-CoA:oxygen 2,3-oxidoreductase, EC 1.3.8.1
   2 2-methylbutanoyl-CoA(4-) + O2 → 2 2-methylcrotonoyl-CoA(4-) + 2 H2O  (cytosol)
   Genes: 6666666.58943.peg.2562 or 6666666.58943.peg.758
2. di-trans,poly-cis-Decaprenyl-diphosphate:isopentenyl-diphosphate, EC 2.5.1.31
   7 Isopentenyl diphosphate + trans,trans,cis-Geranylgeranyl diphosphate → 7 Diphosphate + Undecaprenyl diphosphate  (cytosol)
   Genes: 6666666.58943.peg.2750

UREA CYCLE
1. Acetylornithine deacetylase, reversible, EC 3.5.1.14, 3.5.1.16
   N(2)-acetyl-L-ornithine + H2O ⇌ acetate + Ornithine  (cytosol)
   Genes: 6666666.58943.peg.2614
2. urease, EC 3.5.1.5
   H2O + 2 H+ + Urea → CO2 + 2 Ammonium  (cytosol)
   Genes: (6666666.58943.peg.3838 and 6666666.58943.peg.3843 and 6666666.58943.peg.3844 and 6666666.58943.peg.3842) or (6666666.58943.peg.3840 and 6666666.58943.peg.3839 and 6666666.58943.peg.3841)

Vitamins & Cofactor Biosynthesis
1. [acyl-carrier-protein] phosphodiesterase, EC 3.1.4.14
   acyl carrier protein + H2O → apoprotein + H+ + Pantetheine 4'-phosphate  (cytosol)
   Genes: 6666666.58943.peg.2379

Pyruvate Met
1. acylphosphatase (2), EC 3.6.1.7
   Acetyl phosphate + H2O → acetate + H+ + phosphate  (cytosol)
   Genes: 6666666.58943.peg.1805

Selenoamino acid metabolism
1. adenylyl-selenate kinase, EC 2.7.1.25
   Adenylylselenate + ATP → 3'-Phosphoadenylylselenate + ADP + H+  (cytosol)
   Genes: 6666666.58943.peg.3549
2. Selenophosphate synthase, EC 2.7.9.3
   ATP + H2O + Selenide → AMP + phosphate + Selenophosphate  (cytosol)
   Genes: 6666666.58943.peg.1549

Redox Metabolism
1. aldehyde dehydrogenase (formaldehyde, NAD), EC 1.2.1.46
   formaldehyde + H2O + NAD+ → Formate + 2 H+ + NADH  (cytosol)
2. cytochrome oxidase bd (menaquinol-8: 2 protons), EC 1.10.3.12
   2 H+ [cytosol] + Menaquinol 8 [cytosol] + 0.5 O2 [cytosol] → H2O [cytosol] + 2 H+ [extracellular] + Menaquinone 8 [cytosol]
   Genes: 6666666.58943.peg.2071 or 6666666.58943.peg.2353 or 6666666.58943.peg.2350 or 6666666.58943.peg.2070 or 6666666.58943.peg.2352 or 6666666.58943.peg.2351 or 6666666.58943.peg.1098 or 6666666.58943.peg.2093 or 6666666.58943.peg.1099

Phenylalanine, tyrosine and tryptophan biosynthesis
1. anthranilate synthase 2, EC 4.1.3.27
   chorismate + Ammonium → anthranilate + H2O + H+ + pyruvate  (cytosol)
   Genes: 6666666.58943.peg.1168 and 6666666.58943.peg.1169
2. phosphoribosylanthranilate isomerase, EC 5.3.1.24
   N-(5-Phospho-D-ribosyl)anthranilate ⇌ 1-(2-Carboxyphenylamino)-1-deoxy-D-ribulose 5-phosphate  (cytosol)
   Genes: 6666666.58943.peg.1167

Fatty acid oxidation
1. Butyrobetainyl-CoA conversion to crotonobetainyl-CoA
   gamma-butyrobetainyl-CoA + NAD+ ⇌ crotonobetainyl-CoA + H+ + NADH  (cytosol)

Glycine, serine and threonine metabolism
1. betaine-aldehyde dehydrogenase, EC 1.2.1.8
   betaine aldehyde + H2O + NAD+ → glycine betaine + 2 H+ + NADH  (cytosol)
   Genes: 6666666.58943.peg.2216
2. glycine-cleavage complex, EC 1.4.4.2
   Glycine + H+ + Lipoylprotein → S-Aminomethyldihydrolipoylprotein + CO2  (cytosol)
   Genes: 6666666.58943.peg.3671

Alternate Carbon and Nitrogen source, Amines and Polyamines Metabolism
1. betaine-aldehyde dehydrogenase, EC 1.2.1.8
   betaine aldehyde + H2O + NADP+ → glycine betaine + 2 H+ + NADPH  (cytosol)
   Genes: 6666666.58943.peg.2216
2. Choline sulfate sulfohydrolase, EC 3.1.6.6
   Choline sulfate + H2O → Choline + H+ + sulfate  (cytosol)
   Genes: 6666666.58943.peg.23

Pyrimidine catabolism
1. beta-ureidopropionase (D-3-amino-isobutanoate forming), EC 3.5.1.6
   3-Ureidoisobutyrate + H2O + 2 H+ → D-3-Amino-isobutanoate + CO2 + Ammonium  (cytosol)
   Genes: 6666666.58943.peg.2539
2. b-ureidopropionase, EC 3.5.1.6
   N-carbamoyl-beta-alaninate + H2O + 2 H+ → beta-alanine + CO2 + Ammonium  (cytosol)
   Genes: 6666666.58943.peg.2539

Transport, Inner Membrane
1. cellobiose transport via PEPPyr PTS
   cellobiose [extracellular] + Phosphoenolpyruvate [cytosol] → 6-Phospho-beta-D-glucosyl-(1,4)-D-glucose [cytosol] + pyruvate [cytosol]
   Genes: 6666666.58943.peg.2589 or 6666666.58943.peg.257 or 6666666.58943.peg.258 or 6666666.58943.peg.2965

Other Amino Acid Metabolism
1. choline dehydrogenase, EC 1.1.99.1
   Choline + NAD+ → betaine aldehyde + H+ + NADH  (cytosol)
   Genes: 6666666.58943.peg.2217

Pyrimidine metabolism
1. dCTP deaminase, EC 3.5.4.13
   CTP + H2O + H+ → Ammonium + UTP  (cytosol)
   Genes: 6666666.58943.peg.628
2. Uridine kinase (ITP:Uridine), EC 3.2.1.18
   ITP(3-) + Uridine → H+ + IDP(3-) + UMP  (cytosol)
   Genes: 6666666.58943.peg.627

Secondary transporters
1. 2-dehydro-3-deoxy-D-gluconate transport via proton symport, reversible
   2-Dehydro-3-deoxy-D-gluconate [extracellular] + H+ [extracellular] ⇌ 2-Dehydro-3-deoxy-D-gluconate [cytosol] + H+ [cytosol]
   Genes: 6666666.58943.peg.3244 or 6666666.58943.peg.2663

Glycerolipid metabolism
1. dihydroxyacetone kinase, EC 2.7.1.29
   ATP + glycerone → ADP + Dihydroxyacetone phosphate + H+  (cytosol)
   Genes: 6666666.58943.peg.3855

Folate biosynthesis
1. dihydroneopterin aldolase, EC 4.1.2.25
   Dihydroneopterin → 2-Amino-4-hydroxy-6-hydroxymethyl-7,8-dihydropteridine + glycolaldehyde  (cytosol)
   Genes: 6666666.58943.peg.3832
2. dihydropteroate synthase, EC 2.5.1.15
   2-Amino-4-hydroxy-6-hydroxymethyl-7,8-dihydropteridine + 4-Aminobenzoate → Dihydropteroate + H2O  (cytosol)
   Genes: 6666666.58943.peg.3941

Riboflavin metabolism
1. GTP cyclohydrolase II, EC 3.5.4.25
   GTP + 3 H2O → 2,5-Diamino-6-hydroxy-4-(5-phosphoribosylamino)-pyrimidine + Formate + 2 H+ + Diphosphate  (cytosol)
   Genes: 6666666.58943.peg.1182
2. diaminohydroxyphosphoribosylaminopyrimidine deaminase, EC 3.5.4.26
   2,5-Diamino-6-hydroxy-4-(5-phosphoribosylamino)-pyrimidine + H2O + H+ → 5-Amino-6-(5-phosphoribosylamino)uracil + Ammonium  (cytosol)
   Genes: 6666666.58943.peg.2368 and 6666666.58943.peg.2368

Tetrahydrobiopterin
1. 6,7-dihydropteridine reductase, EC 1.6.99.7
   6,7-dihydrobiopterin + H+ + NADH → NAD+ + 5,6,7,8-tetrahydrobiopterin  (cytosol)
   Genes: 6666666.58943.peg.2226

Inositol Metabolism
1. D-2,3-Diketo 4-deoxy-epi-inositol dehydratase, EC 3.7.1
   D-2,3-Diketo 4-deoxy-epi-inositol + H2O → 2-deoxy-5-keto-D-gluconic acid + H+  (cytosol)
   Genes: 6666666.58943.peg.3444
2. methylmalonate-semialdehyde dehydrogenase (malonic semialdehyde), EC 1.2.1.27
   CoA + 3-oxopropanoate + NAD+ → Acetyl-CoA + CO2 + NADH  (cytosol)
   Genes: 6666666.58943.peg.3445

Fructose and mannose metabolism
1. D-Fructose 1-phosphate D-glyceraldehyde-3-phosphate-lyase, EC 4.1.2.13
   D-Fructose 1-phosphate ⇌ Dihydroxyacetone phosphate + D-Glyceraldehyde  (cytosol)
   Genes: 6666666.58943.peg.3693
2. GDP-L-fucose synthase, EC 1.1.1.271
   GDP-4-dehydro-6-deoxy-alpha-D-mannose(2-) + H+ + NADPH → GDP-L-fucose(2-) + NADP+  (cytosol)
   Genes: 6666666.58943.peg.643

Heme synthesis
1. Ferrochelatase, cytosol
   Fe2+ + Protoporphyrin → 2 H+ + Protoheme  (cytosol)
   Genes: 6666666.58943.peg.2298
2. uroporphyrinogen decarboxylase (uroporphyrinogen I), EC 4.1.1.37
   UroporphyrinogenI + 4 H+ → 4 CO2 + Coproporphyrinogen I  (cytosol)
   Genes: 6666666.58943.peg.2580

Methane metabolism
1. formate dehydrogenase, EC 1.2.1.2
   Formate + NAD+ → CO2 + NADH  (cytosol)
   Genes: 6666666.58943.peg.1312 or 6666666.58943.peg.3767 or 6666666.58943.peg.1065 or 6666666.58943.peg.2688 or 6666666.58943.peg.1309 or 6666666.58943.peg.1310 or 6666666.58943.peg.1308 or 6666666.58943.peg.2689 or 6666666.58943.peg.1311 or 6666666.58943.peg.2686 or 6666666.58943.peg.2687 or 6666666.58943.peg.2680

N-Glycan biosynthesis
1. farnesyltranstransferase (trans,trans,cis-geranylgeranyl diphosphate-generating), EC 6.3.2.17
   Farnesyl diphosphate + Isopentenyl diphosphate → Diphosphate + trans,trans,cis-Geranylgeranyl diphosphate  (cytosol)
   Genes: 6666666.58943.peg.2750

Purine synthesis
1. phosphoribosylglycinamide synthetase, EC 6.3.4.13
   ATP + Glycine + 5-Phospho-beta-D-ribosylamine → ADP + N1-(5-Phospho-D-ribosyl)glycinamide + H+ + phosphate  (cytosol)
   Genes: 6666666.58943.peg.2575
2. phosphoribosylglycinamide formyltransferase, irreversible, EC 2.1.2.2
   10-Formyltetrahydrofolate + N1-(5-Phospho-D-ribosyl)glycinamide → N2-Formyl-N1-(5-phospho-D-ribosyl)glycinamide + H+ + 5,6,7,8-Tetrahydrofolate  (cytosol)
   Genes: 6666666.58943.peg.248 or 6666666.58943.peg.969

One carbon pool by folate
1. glycine cleavage complex, EC 2.1.2.10
   S-Aminomethyldihydrolipoylprotein + 5,6,7,8-Tetrahydrofolate → Dihydrolipolprotein + 5,10-Methylenetetrahydrofolate + Ammonium  (cytosol)
   Genes: 6666666.58943.peg.3672 and 6666666.58943.peg.3673

Glycogen and sucrose metabolism
1. Glycogen synthase ADPGlc, EC 2.4.1.21
   ADP alpha-D-glucoside(2-) + glycogen(n-1) ⇌ ADP + Glycogen  (cytosol)
   Genes: 6666666.58943.peg.4173

Peptidoglycan biosynthesis
1. glutamine synthetase (uaagmda), EC 6.3.1.2
   ATP + Ammonium + Undecaprenyl-diphospho-N-acetylmuramoyl-(N-acetylglucosamine)-L-ala-D-glu-meso-2,6-diaminopimeloyl-D-ala-D-ala → ADP + H+ + phosphate + Undecaprenyl-diphospho-N-acetylmuramoyl-(N-acetylglucosamine)-L-alanyl-D-glutaminyl-meso-2,6-diaminopimeloyl-D-alanyl-D-alanine  (cytosol)
   Genes: 6666666.58943.peg.2709

Alternate Carbon and Nitrogen source, Dipeptide Metabolism
1. hydrolysis of glycylphenylalanine, EC 3.4.11.2, 3.4.13
   Glycylphenylalanine + H2O ⇌ Glycine + L-phenylalanine  (cytosol)
   Genes: 6666666.58943.peg.221 or 6666666.58943.peg.355 or 6666666.58943.peg.2557 or 6666666.58943.peg.265 or 6666666.58943.peg.1960 or 6666666.58943.peg.1833 or 6666666.58943.peg.2757 or 6666666.58943.peg.3055 or 6666666.58943.peg.255

Purine metabolism
1. Guanosine ribohydrolase, EC 3.2.2.1
   Guanosine + H2O → Guanine + D-ribose  (cytosol)
   Genes: 6666666.58943.peg.2150 or 6666666.58943.peg.2899 or 6666666.58943.peg.2287
2. nucleoside-diphosphate kinase (ATP:IDP), EC 2.7.4.6
   ATP + IDP(3-) ⇌ ADP + ITP(3-)  (cytosol)
   Genes: 6666666.58943.peg.226

Teichoic acid biosynthesis
1. trans-hexaprenyltranstransferase, EC 2.5.1.30
   all-trans-Hexaprenyl diphosphate + Isopentenyl diphosphate → all-trans-Heptaprenyl diphosphate + Diphosphate  (cytosol)

Amino acids and related molecules
1. 3 hydroxyisobutyrate dehydrogenase, EC 1.1.1.31
   3-hydroxy-2-methylpropanoate + NAD+ → 2-methyl-3-oxopropanoate + H+ + NADH  (cytosol)
   Genes: 6666666.58943.peg.386 or 6666666.58943.peg.160
2. Histidinol-phosphate aminotransferase (EC 2.6.1.9)
   2-Oxoglutarate + L-Histidinol phosphate ⇌ L-glutamate(1-) + 3-(Imidazol-4-yl)-2-oxopropyl phosphate  (cytosol)
   Genes: 6666666.58943.peg.668

Energy Metabolism
1. Hydrogenase (menaquinone8: 2 protons), EC 1.12.99.6
   Hydrogen [cytosol] + 2 H+ [cytosol] + Menaquinone 8 [cytosol] → 2 H+ [extracellular] + Menaquinol 8 [cytosol]
   Genes: 6666666.58943.peg.3775 and 6666666.58943.peg.3778

Lysine metabolism
1. L-2-Amino-6-oxopimelate conversion to 2,3,4,5-Tetrahydrodipicolinate (spontaneous)
   L-2-Amino-6-oxopimelate → H2O + H+ + 2,3,4,5-Tetrahydrodipicolinate  (cytosol)

Phenylalanine metabolism
1. L-arogenate:2-oxoglutarate aminotransferase, EC 2.6.1.57
   L-Arogenate + Oxaloacetate ⇌ L-aspartate(1-) + Prephenate  (cytosol)
   Genes: 6666666.58943.peg.1839 or 6666666.58943.peg.3335

Tyrosine metabolism
1. Arogenate dehydrogenase (NAD+), EC 1.3.1.43
   L-Arogenate + NAD+ ⇌ CO2 + NADH + L-tyrosine  (cytosol)
   Genes: 6666666.58943.peg.3387
2. phenylacetate-CoA ligase (hydroxyphenylacetate), EC 6.2.1.-
   4-hydroxyphenylacetate + ATP + CoA ⇌ AMP + 4-Hydroxyphenylacetyl-CoA + Diphosphate  (cytosol)

1 2 Propanediol Catabolism
1. methylmalonate-semialdehyde dehydrogenase (propanol), EC 1.2.1.27
   CoA + NAD+ + Propanal → H+ + NADH + Propanoyl-CoA  (cytosol)
   Genes: 6666666.58943.peg.689

Oxidoreduction of electron transfer metabolites
1. NADH dehydrogenase (ubiquinone-8 & 3.5 protons), EC 1.6.5.3
   4.5 H+ [cytosol] + NADH [cytosol] + Ubiquinone-8 [cytosol] → 3.5 H+ [extracellular] + NAD+ [cytosol] + Ubiquinol-8 [cytosol]
   Genes: 6666666.58943.peg.453 and 6666666.58943.peg.454 and 6666666.58943.peg.452 and 6666666.58943.peg.456 and 6666666.58943.peg.447 and 6666666.58943.peg.450 and 6666666.58943.peg.445 and 6666666.58943.peg.451 and 6666666.58943.peg.455 and 6666666.58943.peg.448 and 6666666.58943.peg.449 and 6666666.58943.peg.446 and 6666666.58943.peg.444 and 6666666.58943.peg.446

Nucleotides and nucleic acids
1. NAD kinase (dTTP), EC 2.7.1.23
   dTTP + NAD+ → dTDP + H+ + NADP+  (cytosol)
   Genes: 6666666.58943.peg.3404

Nicotinate and nicotinamide metabolism
1. NAPRTase, EC 6.3.4.21
   H+ + Nicotinate + 5-Phospho-alpha-D-ribose 1-diphosphate → Nicotinate D-ribonucleotide + Diphosphate  (cytosol)
   Genes: 6666666.58943.peg.1836

Vitamin B2 metabolism
1. 5-nucleotidase (dTMP), EC 3.1.3.35, 3.1.3.5, 3.1.3.89
   H2O + NMN → phosphate + N-Ribosylnicotinamide  (cytosol)
   Genes: 6666666.58943.peg.3325 or 6666666.58943.peg.2293

Nitrate Reduction Pathway
1. Cytochrome c nitrite reductase, EC 1.7.2.2
   6 Ferricytochrome c + 2 H2O + Ammonium ⇌ 6 Ferrocytochrome C + 8 H+ + Nitrite  (cytosol)
   Genes: 6666666.58943.peg.3294

ORN transport
1. ornithine transport via ABC system, EC 3.6.3.21
   ATP [cytosol] + H2O [cytosol] + Ornithine [extracellular] → ADP [cytosol] + H+ [cytosol] + Ornithine [cytosol] + phosphate [cytosol]
   Genes: 6666666.58943.peg.413

Cofactor biosynthesis: Vitamin B12
1. precorrin-8X methylmutase, EC 5.4.1.2
   H+ + Precorrin 8 → Hydrogenobyrinate  (cytosol)
   Genes: 6666666.58943.peg.707

Gluconeogenesis
1. pyruvate dehydrogenase (lipoamide), EC 1.2.4.1
   H+ + lipoamide + pyruvate → S-Acetyldihydrolipoamide + CO2  (cytosol)
2. pyruvate dehydrogenase (dihydrolipoamide) reversible, EC 2.3.1.12
   S-Acetyldihydrolipoamide + CoA ⇌ Acetyl-CoA + dihydrolipoamide  (cytosol)
   Genes: 6666666.58943.peg.2813

Fatty Acid Metabolism
1. Phospholipase A1 (phosphatidylethanolamine, n-C16:0), EC 3.1.1.32
   H2O + phosphatidylethanolamine (dihexadecanoyl, n-C16:0) → 2-Acyl-sn-glycero-3-phosphoethanolamine (n-C16:0) + H+ + Hexadecanoate (n-C16:0)  (cytosol)
   Genes: 6666666.58943.peg.136

CoA Biosynthesis
1. phosphopantothenate-cysteine ligase, EC 3.1.3.4
   D-4'-Phosphopantothenate + ATP + L-cysteine → N-((R)-4-Phosphopantothenoyl)-L-cysteine + AMP + H+ + Diphosphate  (cytosol)
   Genes: 6666666.58943.peg.4387

Putative Transporters
1. 3-phenylpropionate transport via proton symport, reversible
   H+ [extracellular] + Phenylpropanoate [extracellular] ⇌ H+ [cytosol] + Phenylpropanoate [cytosol]
   Genes: 6666666.58943.peg.207

LIPOATE METABOLISM
1. RE1944, EC 2.3.1.65
   ATP + Lipoate ⇌ lipoyl-AMP(1-) + Diphosphate  (cytosol)
   Genes: 6666666.58943.peg.2941 or 6666666.58943.peg.2942

Nucleotides
1. sulfate adenylyltransferase, EC 2.7.7.4
   ATP + H+ + sulfate → 5'-adenylyl sulfate(2-) + Diphosphate  (cytosol)
   Genes: 6666666.58943.peg.3551 or 6666666.58943.peg.3550

PEP-dependent transporter
1. D sorbitol transport via PEPPyr PTS
   Phosphoenolpyruvate [cytosol] + D-glucitol [extracellular] → pyruvate [cytosol] + D-Sorbitol 6-phosphate [cytosol]
   Genes: (6666666.58943.peg.327 or 6666666.58943.peg.357 or 6666666.58943.peg.2623) and 6666666.58943.peg.3500 and 6666666.58943.peg.3499 and 6666666.58943.peg.3498

Naphthalene degradation
1. Acetyl-CoA:acetoacetyl-CoA transferase, alpha subunit (EC 2.8.3.8), EC 2.8.3.-
   Naphthyl-2-methyl-succinic acid + Succinyl-CoA ⇌ Naphthyl-2-methyl-succinyl-CoA + Succinate  (cytosol)
   Genes: 6666666.58943.peg.483 and 6666666.58943.peg.484

ROS Detoxification
1. superoxide dismutase, EC 1.15.1.1
   2 H+ + 2 superoxide → Hydrogen peroxide + O2  (cytosol)
   Genes: 6666666.58943.peg.2665 or 6666666.58943.peg.1437 or 6666666.58943.peg.1446
2. hydrogen-peroxide:hydrogen-peroxide oxidoreductase EC:1.11.1.6
   2 Hydrogen peroxide → 2 H2O + O2  (cytosol)
   Genes: 6666666.58943.peg.467 or 6666666.58943.peg.2626

Transport of unknown mechanism
1. Succinate transport via diffusion
   Succinate [cytosol] ⇌ Succinate [extracellular]

Cofactor and Prosthetic Group Metabolism
1. hydrogen peroxide reductase (thioredoxin), EC 1.11.1.7
   Hydrogen peroxide + Reduced thioredoxin → 2 H2O + Oxidized thioredoxin  (cytosol)
   Genes: 6666666.58943.peg.105

Tryptophan metabolism
1. (1S,2R)-1-C-(indol-3-yl)glycerol 3-phosphate, EC 4.2.1.20
   C-(3-Indolyl)-glycerol 3-phosphate ⇌ Glyceraldehyde 3-phosphate + Indole  (cytosol)
   Genes: 6666666.58943.peg.1165 and 6666666.58943.peg.1166
2. Tryptophan synthase (indole), reversible, EC 4.2.1.20
   Indole + L-serine ⇌ H2O + L-tryptophan  (cytosol)
   Genes: 6666666.58943.peg.1165 and 6666666.58943.peg.1166

Aminosugars metabolism
1. UDP-N-acetylglucosamine 4-epimerase, EC 5.1.3.7
   UDP-N-acetyl-alpha-D-glucosamine(2-) ⇌ UDP-N-acetyl-D-galactosamine(2-)  (cytosol)
   Genes: 6666666.58943.peg.2046 or 6666666.58943.peg.2046

Ubiquinone Biosynthesis
1. URFGTT, EC 2.1.1.-
   2-Octaprenyl-6-methoxy-1,4-benzoquinone + S-Adenosyl-L-methionine → 2-Octaprenyl-3-methyl-6-methoxy-1,4-benzoquinone + S-Adenosyl-L-homocysteine + H+  (cytosol)
   Genes: 6666666.58943.peg.148